YH_bin_32_pep (JianfengLiu1/Biohydrogen_GEMs_iMeta), a genome-scale metabolic model of an organism or community that the file does not name: subsystems with one or two reactions
The model file names no subsystems; reactions are grouped by the subsystem or pathway that their identifiers have in BiGG, VMH, KEGG or MetaCyc, so a group may be only a fragment of its pathway.

Alternate Carbon
1. 1,3-propanediol dehydrogenase
   H+ + L-Lactaldehyde + NADPH ⇌ 1,3-Propanediol + NADP+  (cytosol)
   Genes: YH_bin_32_GM001965

Pantothenate and CoA biosynthesis
1. 2-dehydropantoate formaldehyde-lyase (3-methyl-2-oxobutanoate-forming), EC 2.1.2.11, 4.1.2.12
   2-Dehydropantoate ⇌ 3-Methyl-2-oxobutanoate + Formaldehyde  (cytosol)
   Genes: YH_bin_32_GM001447

Aromatic Acid Breakdown
1. Aldehyde dehydrogenase  4 hydroxyphenylacetaldehyde  NAD, EC 1.2.1.53
   4-Hydroxyphenylacetaldehyde + H2O + NAD+ ⇌ 4-Hydroxyphenylacetate + 2 H+ + NADH  (cytosol)
   Genes: YH_bin_32_GM000651

Aminosugars metabolism
1. Phosphoacetylglucosamine mutase, EC 5.4.2.3
   N-Acetyl-D-glucosamine 6-phosphate ⇌ N-Acetyl-D-glucosamine 1-phosphate  (cytosol)
   Genes: YH_bin_32_GM002167

Alternate Carbon, Butanediol Metabolism
1. Acetoin dehydrogenase
   R Acetoin + CoA + NAD+ → Acetaldehyde + Acetyl-CoA + H+ + NADH  (cytosol)
   Genes: YH_bin_32_GM001717

Nucleotides and nucleic acids
1. Deoxycytidine kinase, EC 2.7.1.145, 2.7.1.213, 2.7.1.74
   ATP + Deoxycytidine → ADP + DCMP + H+  (cytosol)
   Genes: YH_bin_32_GM002237 or YH_bin_32_GM002285
2. Phosphoribosylaminoimidazole synthetase, EC 6.3.3.1
   ATP + 2-(Formamido)-N1-(5-phospho-D-ribosyl)acetamidine → ADP + 5-amino-1-(5-phospho-D-ribosyl)imidazole + H+ + Phosphate  (cytosol)
   Genes: YH_bin_32_GM000478

Nucleotides
1. Adenylate kinase (d form)
   DAMP + DATP ⇌ 2 DADP  (cytosol)
   Genes: YH_bin_32_GM000496

aminophosphonate metabolism
1. 2 aminoethylphosphonate pyruvate transaminase, EC 2.6.1.37
   2-Aminoethylphosphonate + Pyruvate → Phosphonoacetaldehyde + L-Alanine + H+  (cytosol)

IMP Biosynthesis
1. Phosphoribosylaminoimidazole carboxylase, EC 4.1.1.21
   5-amino-1-(5-phospho-D-ribosyl)imidazole + CO2 ⇌ 5-amino-1-(5-phospho-D-ribosyl)imidazole-4-carboxylate + H+  (cytosol)
   Genes: YH_bin_32_GM000481

Redox Metabolism
1. Aldehyde dehydrogenase  formaldehyde  NAD, EC 1.2.1.46
   Formaldehyde + H2O + NAD+ → Formate + 2 H+ + NADH  (cytosol)
   Genes: YH_bin_32_GM001384
2. CYTBD2
   2 H+ [cytosol] + Menaquinol 8 [cytosol] + 0.5 O2 [cytosol] → H2O [cytosol] + 2 H+ [extracellular space] + Menaquinone 8 [cytosol]
   Genes: YH_bin_32_GM001389

Ubiquinone Biosynthesis
1. S-adenosylmethione:2-demthylmenaquinone methyltransferase (menaquinone 8)
   2-Demethylmenaquinone 8 + S-Adenosyl-L-methionine + H+ → S-Adenosyl-L-homocysteine + Menaquinol 8  (cytosol)

Phenylalanine, tyrosine and tryptophan biosynthesis
1. Anthranilate synthase 2, EC 4.1.3.27
   Chorismate + Ammonium → Anthranilate + H2O + H+ + Pyruvate  (cytosol)
   Genes: YH_bin_32_GM001612
2. C4HP
   3-(4-Hydroxyphenyl)pyruvate + H+ ⇌ 4-Hydroxyphenylacetaldehyde + CO2  (cytosol)

Cofactor and Prosthetic Group Biosynthesis, Pantothenate and CoA Biosynthesis
1. ATP:pantetheine-4'-phosphate adenylyltransferase, EC 2.7.7.3
   ATP + H+ + Pantetheine 4'-phosphate → Dephospho-CoA + Diphosphate  (cytosol)
   Genes: YH_bin_32_GM002390

Carbohydrates and related molecules
1. Arabinose reductase, EC 1.1.1.2, 1.1.1.21
   L-Arabinose + H+ + NADPH ⇌ L Arabinitol + NADP+  (cytosol)
   Genes: YH_bin_32_GM002259
2. B phosphoglucomutase, EC 5.4.2.6
   Beta D glucose 6 phosphate ⇌ Beta D Glucose 1 phosphate  (cytosol)
   Genes: YH_bin_32_GM001876

Nicotinate and nicotinamide metabolism
1. L-aspartate oxidase, EC 1.4.1.21
   L-Aspartate + NAD+ → 2 H+ + Iminoaspartate + NADH  (cytosol)
   Genes: YH_bin_32_GM001444

arsenate detoxification II
1. Arsenate reductase (thioredoxin), EC 1.20.4.1, 1.20.4.4
   Arsenate + Reduced thioredoxin + 2 H+ → Arsenite + H2O + Oxidized thioredoxin  (cytosol)
   Genes: YH_bin_32_GM000423

Lysine degradation
1. BUTCT2
   Acetoacetate + Butanoyl-CoA → Acetoacetyl-CoA + Butyrate (n-C4:0)  (cytosol)
   Genes: YH_bin_32_GM001972 and YH_bin_32_GM001973

ROS Detoxification
1. Catalase, EC 1.11.1.21, 1.11.1.6
   2 Hydrogen peroxide → 2 H2O + O2  (cytosol)
   Genes: YH_bin_32_GM001334

Folate biosynthesis
1. Dihydroneopterin aldolase
   Dihydroneopterin → 2 Amino 4 hydroxy 6 hydroxymethyl 7 8 dihydropteridine + Glycolaldehyde  (cytosol)
2. Dihydropteroate synthase
   2 Amino 4 hydroxy 6 hydroxymethyl 7 8 dihydropteridine + 4-Aminobenzoate → Dihydropteroate + H2O  (cytosol)
   Genes: YH_bin_32_GM001451

Pyrimidine catabolism
1. Dihydropyrimidinase (5,6-dihydrouracil), EC 3.5.2.2
   5,6-dihydrouracil + H2O → N-Carbamoyl-beta-alanine + H+  (cytosol)
   Genes: YH_bin_32_GM001718
2. Dihydrouracil dehydrogenase (NADP), EC 1.3.1.2
   5,6-dihydrouracil + NADP+ ⇌ H+ + NADPH + Uracil  (cytosol)

Alternate Carbon and Nitrogen source, D Amino acids Metabolism
1. Methionine racemase
   L-Methionine ⇌ D-Methionine  (cytosol)

Polyprenyl Metabolism
1. Decaprenyl synthase, EC 2.5.1.91
   Farnesyl diphosphate + 7 Isopentenyl diphosphate → All trans Decaprenyl diphosphate + 7 Diphosphate  (cytosol)
   Genes: YH_bin_32_GM001402
2. Undecaprenyl-diphosphate synthase
   All trans Decaprenyl diphosphate + Isopentenyl diphosphate + H+ → Diphosphate + Undecaprenyl diphosphate  (cytosol)
   Genes: YH_bin_32_GM001402

Methane metabolism
1. Formate dehydrogenase, EC 1.2.1.2
   Formate + NAD+ → CO2 + NADH  (cytosol)
   Genes: YH_bin_32_GM001065 or YH_bin_32_GM002023 or YH_bin_32_GM002188 or YH_bin_32_GM002359

Iron uptake and metabolism
1. Ferripyoverdine complex formation  P putida KT2440 specific
   Iron (Fe3+) + Pyoverdine P putida specific ⇌ Ferrypyoverdine P putida KT2440 specific  (extracellular space)
   Genes: none (spontaneous)

TCA cycle
1. FRD5, EC 1.3.99.1
   Fumarate + Menaquinol 6 → Menaquinone 6 + Succinate  (cytosol)
2. Pyruvate carboxylase, EC 6.4.1.1
   ATP + Bicarbonate + Pyruvate → ADP + H+ + Oxaloacetate + Phosphate  (cytosol)
   Genes: YH_bin_32_GM001202 or YH_bin_32_GM001660

Glycine, serine and threonine metabolism
1. Glycine-cleavage complex, EC 1.4.4.2
   Glycine + H+ + Lipoylprotein S2X → S Aminomethyldihydrolipoylprotein CH6NS2X + CO2  (cytosol)
   Genes: (YH_bin_32_GM002084 and YH_bin_32_GM002085) or (YH_bin_32_GM002083 and YH_bin_32_GM002084 and YH_bin_32_GM002085) or (YH_bin_32_GM002083 and YH_bin_32_GM002084 and YH_bin_32_GM002085 and YH_bin_32_GM002086)

One carbon pool by folate
1. Glycine cleavage complex, EC 2.1.2.10
   S Aminomethyldihydrolipoylprotein CH6NS2X + 5,6,7,8-Tetrahydrofolate → Dihydrolipolprotein H2S2X + 5,10-Methylenetetrahydrofolate + Ammonium  (cytosol)
   Genes: YH_bin_32_GM002085 or YH_bin_32_GM002087

Glyoxylate Metabolism
1. Glycerate kinase, EC 2.7.1.31
   ATP + (R)-Glycerate → 3-Phospho-D-glycerate + ADP + H+  (cytosol)
2. Glycolate dehydrogenase (NAD), EC 1.1.1.26, 1.1.1.29, 1.1.1.79
   Glyoxylate + H+ + NADH → Glycolate + NAD+  (cytosol)
   Genes: YH_bin_32_GM001707

Hydrogen production
1. Bidirectional [NiFe] Hydrogenase, EC 1.12.1.3, 1.12.1.5
   H+ + NADPH → Hydrogen + NADP+  (cytosol)
   Genes: YH_bin_32_GM000016

Nitrite metabolism
1. Hydroxylamine reductase, EC 1.7.1.10, 1.7.99.1
   2 H+ + Hydroxylamine + NADH ⇌ H2O + NAD+ + Ammonium  (cytosol)
   Genes: YH_bin_32_GM001564

Amino acid metabolism: Valine, Leucine and Isoleucine biosynthesis
1. Ketol-acid reductoisomerase
   (S)-2-Aceto-2-hydroxybutanoate → (R)-3-Hydroxy-3-methyl-2-oxopentanoate  (cytosol)
   Genes: YH_bin_32_GM002250
2. Ketol-acid reductoisomerase, (R)-2,3-Dihydroxy-3-methylpentanoate forming
   (R)-3-Hydroxy-3-methyl-2-oxopentanoate + H+ + NADPH → (R)-2,3-Dihydroxy-3-methylpentanoate + NADP+  (cytosol)
   Genes: YH_bin_32_GM002250

Fatty acid synthesis
1. B-ketoacyl synthetase (n-C18:1)
   Acetyl-CoA + 22 H+ + 8 Malonyl CoA + 15 NADPH → 8 CO2 + 9 CoA + 7 H2O + 15 NADP+ + Octadecenoate (n-C18:1)  (cytosol)
   Genes: (YH_bin_32_GM001297 and YH_bin_32_GM001298 and YH_bin_32_GM001300 and YH_bin_32_GM001301) or (YH_bin_32_GM001298 and YH_bin_32_GM001300 and YH_bin_32_GM001301 and YH_bin_32_GM001303)
2. B-ketoacyl synthetase (n-C16:1)
   Acetyl-CoA + 19 H+ + 7 Malonyl CoA + 13 NADPH → 7 CO2 + 8 CoA + 6 H2O + Hexadecenoate (n-C16:1) + 13 NADP+  (cytosol)
   Genes: (YH_bin_32_GM001297 and YH_bin_32_GM001298 and YH_bin_32_GM001300 and YH_bin_32_GM001301) or (YH_bin_32_GM001298 and YH_bin_32_GM001300 and YH_bin_32_GM001301 and YH_bin_32_GM001303)

Fatty acid elongation
1. B-ketoacyl synthetase (palmitate, n-C16:0), EC 2.3.1.41, 2.3.1.85
   Acetyl-CoA + 20 H+ + 7 Malonyl CoA + 14 NADPH → 7 CO2 + 8 CoA + 6 H2O + Hexadecanoate (n-C16:0) + 14 NADP+  (cytosol)
   Genes: YH_bin_32_GM001298 or (YH_bin_32_GM001298 and YH_bin_32_GM001300 and YH_bin_32_GM001301) or (YH_bin_32_GM001297 and YH_bin_32_GM001298 and YH_bin_32_GM001300 and YH_bin_32_GM001301)

Terpenoid backbone biosynthesis
1. MECDPDH4E
   2-C-methyl-D-erythritol 2,4-cyclodiphosphate + Reduced ferredoxin + H+ ⇌ Oxidized ferredoxin + 1-hydroxy-2-methyl-2-(E)-butenyl 4-diphosphate + H2O  (cytosol)
   Genes: YH_bin_32_GM001407

Methylglyoxal Metabolism
1. Methylglyoxal synthase, EC 4.2.3.3
   Dihydroxyacetone phosphate → Methylglyoxal + Phosphate  (cytosol)
   Genes: none (spontaneous)

Cofactor biosynthesis: Folate biosynthesis
1. 5, 10 methylenetetrahydrofolate reductase NADPH, EC 1.5.1.20
   2 H+ + 5,10-Methylenetetrahydrofolate + NADPH → 5-Methyltetrahydrofolate + NADP+  (cytosol)
   Genes: YH_bin_32_GM000273

Lipid Metabolism
1. NAD diphosphatase, peroxisomal
   H2O + NAD+ ⇌ AMP + NMN + 2 H+  (cytosol)
   Genes: YH_bin_32_GM000150

Oxidoreduction of electron transfer metabolites
1. NADH dehydrogenase (ubiquinone-8 & 3.5 protons), EC 1.6.5.3
   4.5 H+ [cytosol] + NADH [cytosol] + Ubiquinone-8 [cytosol] → 3.5 H+ [extracellular space] + NAD+ [cytosol] + Ubiquinol-8 [cytosol]
   Genes: YH_bin_32_GM000905 and YH_bin_32_GM001068
2. FORMATE-DEHYDROGENASE-NADP+-RXN
   CO2 + NADPH → Formate + NADP+  (cytosol)

NAD Metabolism
1. Nicotinate-mononucleotide adenylyltransferase, EC 6.3.5.1
   ATP + Deamino-NAD+ + L-Glutamine + H2O → AMP + L-Glutamate + H+ + NAD+ + Diphosphate  (cytosol)
   Genes: YH_bin_32_GM001689

Respiratory chain
1. NDH 1
   3 H+ [cytosol] + Menaquinone 6 [cytosol] + NADPH [cytosol] → 2 H+ [extracellular space] + Menaquinol 6 [cytosol] + NADP+ [cytosol]
   Genes: YH_bin_32_GM002211

Other
1. Ammomnium proton dissociation
   H+ + Ammonia ⇌ Ammonium  (cytosol)
   Genes: none (spontaneous)

NO3 transport
1. Nitrate transport, extracellular
   Nitrate [extracellular space] ⇌ Nitrate [cytosol]

Biomass and maintenance functions
1. Nucleoside-triphosphatase (ATP), EC 3.6.1.15, 3.6.1.3, 3.6.1.5, 3.6.1.8, 3.6.3.1, 3.6.3.10, 3.6.3.11, 3.6.3.12, 3.6.3.14, 3.6.3.15, 3.6.3.16, 3.6.3.17, 3.6.3.18, 3.6.3.19, 3.6.3.2, 3.6.3.20, 3.6.3.21, 3.6.3.22, 3.6.3.23, 3.6.3.24, 3.6.3.25, 3.6.3.26, 3.6.3.27, 3.6.3.28, 3.6.3.29, 3.6.3.3, 3.6.3.30, 3.6.3.31, 3.6.3.32, 3.6.3.33, 3.6.3.34, 3.6.3.35, 3.6.3.36, 3.6.3.37, 3.6.3.38, 3.6.3.39, 3.6.3.4, 3.6.3.40, 3.6.3.41, 3.6.3.42, 3.6.3.43, 3.6.3.44, 3.6.3.46, 3.6.3.47, 3.6.3.48, 3.6.3.49, 3.6.3.5, 3.6.3.50, 3.6.3.51, 3.6.3.52, 3.6.3.53, 3.6.3.54, 3.6.3.6, 3.6.3.7, 3.6.3.8, 3.6.3.9, 3.6.4.1, 3.6.4.10, 3.6.4.11, 3.6.4.12, 3.6.4.13, 3.6.4.2, 3.6.4.3, 3.6.4.4, 3.6.4.5, 3.6.4.6, 3.6.4.7, 3.6.4.8, 3.6.4.9
   ATP + H2O → ADP + H+ + Phosphate  (cytosol)
   Genes: YH_bin_32_GM001723 or YH_bin_32_GM001798
2. ATP maintenance requirement, EC 3.6.1.15, 3.6.1.3, 3.6.1.5
   ATP + H2O → ADP + H+ + Phosphate  (cytosol)

Glycolysis
1. PDH2
   CoA + FMN C17H19N4O9P + H+ + Pyruvate → Acetyl-CoA + CO2 + Reduced FMN  (cytosol)
   Genes: YH_bin_32_GM002117

Starch and sucrose metabolism
1. PGMT_2
   Beta D Glucose 1 phosphate → D-Glucose 6-phosphate  (cytosol)
   Genes: YH_bin_32_GM001876

Phosphonate and phosphate metabolism
1. PHHL2
   Phosphonoacetaldehyde + H2O + H+ + NAD+ → NADH + Phosphonoacetate  (cytosol)
   Genes: YH_bin_32_GM000651
2. PHHL
   H2O + Phosphonoacetate ⇌ Acetate + 3 H+ + Phosphate  (cytosol)

Propanoate metabolism
1. Propionyl-CoA carboxylase, EC 6.4.1.3
   ATP + Bicarbonate + Propanoyl-CoA → ADP + H+ + (S)-Methylmalonyl-CoA + Phosphate  (cytosol)
   Genes: YH_bin_32_GM001369

Inorganic polyphosphates metabolism
1. Polyphosphate utilization  GDP dependent
   47 GDP + Polyphosphate 50 → 47 GTP + Inorganic triphosphate  (cytosol)
   Genes: YH_bin_32_GM001084
2. Polyphosphate kinase  PolyP synthesis
   47 ATP + Inorganic triphosphate ⇌ 47 ADP + Polyphosphate 50  (cytosol)
   Genes: YH_bin_32_GM001084

CoA Biosynthesis
1. 4'-Phosphopantothenate:L-cysteine ligase, EC 6.3.2.5
   D-4'-Phosphopantothenate + ATP + L-Cysteine → N-((R)-4-Phosphopantothenoyl)-L-cysteine + AMP + H+ + Diphosphate  (cytosol)
   Genes: YH_bin_32_GM001734

Purine metabolism (De novo)
1. Phosphoribosylamine---glycine ligase, EC 6.3.4.13
   ATP + Glycine + 5-Phospho-beta-D-ribosylamine ⇌ ADP + N1-(5-Phospho-D-ribosyl)glycinamide + H+ + Phosphate  (cytosol)
   Genes: YH_bin_32_GM000475

Phosphate and sulfur
1. Sulfite reductase  NADPH2, EC 1.8.1.2
   3 H2O + Hydrogen sulfide + 3 NADP+ ⇌ 5 H+ + 3 NADPH + Sulfite  (cytosol)

PEP-dependent transporter
1. TGTpts
   Phosphoenolpyruvate [cytosol] + Tagatose [extracellular space] → Pyruvate [cytosol] + D-Tagatose 6-phosphate [cytosol]

Tryptophan metabolism
1. Tryptophan transaminase, EC 2.6.1.27
   2-Oxoglutarate + L-Tryptophan ⇌ L-Glutamate + Indolepyruvate  (cytosol)
   Genes: YH_bin_32_GM000654
2. ODH2E
   2 Oxoadipate + CoA + NAD+ → CO2 + Glutaryl-CoA mitochondria + NADH  (cytosol)

Aminosugar metabolism
1. UDP-N-acetyl-D-glucosamine 2-epimerase (Hydrolysis), EC 3.2.1.183, 5.1.3.14, 5.1.3.7
   H2O + UDP-N-acetyl-D-glucosamine ⇌ N-Acetyl-D-mannosamine + H+ + UDP  (cytosol)
   Genes: YH_bin_32_GM000160 or YH_bin_32_GM000202
2. UDP-N-acetylglucosamine 4-epimerase, EC 5.1.3.2, 5.1.3.7
   UDP-N-acetyl-D-glucosamine ⇌ UDP-N-acetyl-D-galactosamine  (cytosol)

Cell Wall/Membrane/Envelope Metabolism
1. UDP-N-acetylglucosamine diphosphorylase
   N-Acetyl-D-glucosamine 1-phosphate + UTP + H+ → Diphosphate + UDP-N-acetyl-D-glucosamine  (cytosol)
   Genes: YH_bin_32_GM001475
2. UDP-N-acetylglucosamine 1-carboxyvinyltransferase
   Phosphoenolpyruvate + UDP-N-acetyl-D-glucosamine → Phosphate + UDP-N-acetyl-3-O-(1-carboxyvinyl)-D-glucosamine  (cytosol)
   Genes: YH_bin_32_GM002333

Amino sugar and nucleotide sugar metabolism
1. UAGHD
   H+ + NADH + UDP-N-acetyl-3-O-(1-carboxyvinyl)-D-glucosamine → NAD+ + UDP-N-acetylmuramate  (cytosol)
   Genes: YH_bin_32_GM001704

Glutathione metabolism
1. AMP,sulfite:glutathione-disulfide oxidoreductase (adenosine-5'-phosphosulfate-forming), cytosol, EC 1.8.4.9
   AMP + Oxidized glutathione + H+ + Sulfite ⇌ Adenosine 5'-phosphosulfate + 2 Reduced glutathione  (cytosol)

Glycine, serine, alanine, and threonine metabolism
1. N, N-Dimethylglycine:Electron-Transfer Flavoprotein Oxidoreductase (Demethylating)
   Sarcosine + Formaldehyde + H+ + NADPH ⇌ N,N-Dimethylglycine + H2O + NADP+  (cytosol)

Methionine and cysteine metabolism
1. S-Adenosyl-L-Methionine:Sarcosine N-Methyltransferase
   S-Adenosyl-L-homocysteine + N,N-Dimethylglycine + H+ → S-Adenosyl-L-methionine + Sarcosine  (cytosol)

Photosynthesis
1. Ferredoxin---NADP+ reductase, EC 1.18.1.2
   2 Reduced ferredoxin + H+ + NADP+ ⇌ 2 Oxidized ferredoxin + NADPH  (cytosol)

Ubiquinone and other terpenoid-quinone biosynthesis
1. 2 succinyl 6 hydroxy 2 4 cyclohexadiene 1 carboxylate synthase, EC 2.2.1.9, 2.5.1.64, 4.1.1.71
   2-Oxoglutarate + H+ + Isochorismate → 2-Succinyl-6-hydroxy-2,4-cyclohexadiene-1-carboxylate + CO2 + Pyruvate  (cytosol)